# DNA replication - Listeria monocytogenes SLCC2479 (serotype 3c)
KEGG pathway lmoy03030
Organism: Listeria monocytogenes SLCC2479 (serotype 3c) (Prokaryotes > Bacteria > Bacilli > Listeria)
Projected from a reference pathway through KEGG orthologs, so not all of it need apply to this organism.
Class: Genetic Information Processing > Replication and repair

[Genes]
  dnaE (LMOSLCC2479_1636): DNA polymerase III, alpha subunit [K02337; EC 2.7.7.7]
  polC (LMOSLCC2479_1380): DNA polymerase III, alpha chain, Gram-positive type [K03763; EC 2.7.7.7]
  dnaX (LMOSLCC2479_2782): DNA polymerase III, gamma and tau subunits [K02343; EC 2.7.7.7]
  holB (LMOSLCC2479_0161): DNA polymerase III, delta subunit [K02341; EC 2.7.7.7]
  holA (LMOSLCC2479_1542): DNA polymerase III, delta subunit [K02340; EC 2.7.7.7]
  dnaN (LMOSLCC2479_0002): DNA polymerase III, beta subunit [K02338; EC 2.7.7.7]
  dnaC (LMOSLCC2479_0054): replicative DNA helicase [K02314; EC 5.6.2.3]
  dnaG (LMOSLCC2479_1516): DNA primase [K02316; EC 2.7.7.101]
  ssb-1 (LMOSLCC2479_0045): single-strand binding protein [K03111]
  LMOSLCC2479_2363: single-stranded DNA-binding protein [K03111]
  ssb-2 (LMOSLCC2479_2586): single-strand binding protein [K03111]
  rnhA (LMOSLCC2479_1943): ribonuclease HI [K03469; EC 3.1.26.4]
  rnhB (LMOSLCC2479_1333): ribonuclease HII [K03470; EC 3.1.26.4]
  rnhC (LMOSLCC2479_1225): ribonuclease HIII [K03471; EC 3.1.26.4]
  polA (LMOSLCC2479_1627): DNA polymerase I [K02335; EC 2.7.7.7]
  ligA (LMOSLCC2479_1822): DNA ligase, NAD-dependent [K01972; EC 6.5.1.2]
